Path2Models BMID000000141504: Reactions with no subsystem
Organism: Francisella tularensis subsp. holarctica (strain OSU18)
13 reactions and 20 genes.

reaction | equation | compartment | EC | gene rule | PMID
MNXR56677_i: succinate:acceptor oxidoreductase | AH2 + fumarate(2-) ⇌ succinate(2-) + an oxidized electron acceptor | intracellular | 1.3.99.1 | FTH_1721 or FTH_1722 or FTH_1723 or FTH_1724 | -
MNXR56370_i: 2-Acetolactate pyruvate-lyase (carboxylating) | pyruvate + 2-Hydroxyethyl-ThPP ⇌ H(+) + 2-acetyllactate + Thiamine diphosphate | intracellular | 2.2.1.6 | FTH_0895 | -
MNXR4427_i: methanol:hydrogen-peroxide oxidoreductase | 2 H2O + formaldehyde ⇌ methanol + hydrogen peroxide | intracellular | 1.11.1.21, 1.11.1.6, 1.11.1.7 | FTH_1458 | -
MNXR30608_i: citrate hydroxymutase | isocitrate(3-) ⇌ citrate | intracellular | 4.2.1.3 | FTH_1708 | -
MNXR1171_i: citrate oxaloacetate-lyase (forming acetate from the pro-S carboxymethyl group of citrate) | citrate ⇌ acetate + oxaloacetate | intracellular | 4.1.3.6 | FTH_1725 | -
MNXR4132_i: pyruvate:NAD+ 2-oxidoreductase (CoA-acetylating) | CoA + pyruvate + NAD(+) ⇌ NADH(2-) + CO(2) + acetyl-CoA(4-) | intracellular | 1.2.1.-, 1.2.1.51, 1.2.4.1, 1.8.1.4, 2.3.1.12 | FTH_0310 or FTH_0311 or FTH_0312 | -
MNXR48676_i: Acetyl-CoA:carbon-dioxide ligase (ADP-forming) | acetyl-CoA(4-) + Carboxybiotin-carboxyl-carrier protein ⇌ malonyl-CoA(5-) + Holo-[carboxylase] | intracellular | 6.4.1.2 | FTH_0295 or FTH_1281 or FTH_1537 or FTH_1538 | -
MNXR48675_i: biotin-carboxyl-carrier-protein:carbon-dioxide ligase (ADP-forming) | ATP + bicarbonate + Holo-[carboxylase] ⇌ Carboxybiotin-carboxyl-carrier protein + ADP + phosphate | intracellular | 6.3.4.14 | FTH_1537 or FTH_0295 or FTH_1281 or FTH_1538 | -
MNXR595_i: 2-Oxoglutarate dehydrogenase complex | CoA + 2-oxoglutarate + NAD(+) ⇌ NADH(2-) + CO(2) + succinyl-CoA(5-) | intracellular | 1.2.1.52, 1.2.4.2, 1.8.1.4, 2.3.1.61 | FTH_0312 or FTH_1719 or FTH_1720 | -
MNXR48458_i: 2-oxoglutarate:[dihydrolipoyllysine-residue succinyltransferase]-lipoyllysine 2-oxidoreductase (decarboxylating, acceptor-succinylating) | 2 H(+) + 2-oxoglutarate + Enzyme N6-(lipoyl)lysine ⇌ CO(2) + [Dihydrolipoyllysine-residue succinyltransferase] S-succinyldihydrolipoyllysine | intracellular | 1.2.4.2 | FTH_0312 or FTH_1719 or FTH_1720 | -
MNXR55423_i: R09094 | H(+) + formate ⇌ CO(2) + H2 | intracellular | - | FTH_0119 | -
MNXR6217_i: 3-isopropylmalate dehydratase | (2S)-2-isopropylmalate(2-) ⇌ (2R,3S)-3-isopropylmalate(2-) | intracellular | 4.2.1.33 | FTH_1814 or FTH_1813 | -
BIOMASS_REACTION | glycine + L-tyrosine zwitterion + L-aspartate(1-) + L-lysinium(1+) + L-threonine zwitterion + L-isoleucine zwitterion + L-leucine zwitterion + L-valine zwitterion + L-argininium(1+) + L-asparagine zwitterion + glutamate(1-) + L-glutamine zwitterion + L-proline + L-histidine zwitterion + L-alanine zwitterion + L-serine + L-cysteine zwitterion + L-methionine zwitterion + L-phenylalanine + L-tryptophan zwitterion + AMP + GMP(3-) + CMP + UMP(2-) + dAMP + dGMP(2-) + dCMP(2-) + dTMP + glycogen + ATP → ADP + phosphate + biomass | biomass | - | - | -